Cardiolipin Biosynthesis CL(18:2(9Z,12Z)/16:1(9Z)/14:0/22:5(7Z,10Z,13Z,16Z,19Z)) (SMP0294786)

Organism: Mus musculus
Category: Metabolite Pathway / Metabolic

Reactions among these elements:
1. Dihydroxyacetone phosphate + NADH => Glycerol 3-phosphate + NAD; catalyst: Glycerol-3-phosphate dehydrogenase [NAD(+)], cytoplasmic (Gpd1)
2. Linoleoyl-CoA + Glycerol 3-phosphate => Coenzyme A + LysoPA(18:2(9Z,12Z)/0:0); catalyst: Glycerol-3-phosphate acyltransferase (Gpam), glycerol-3-phosphate acyltransferase
3. LysoPA(18:2(9Z,12Z)/0:0) + Palmitoleyl-CoA => PA(18:2(9Z,12Z)/16:1(9Z)) + Coenzyme A; catalyst: 1-Acyl-sn-glycerol-3-phosphate acyltransferase epsilon (Agpat5)
4. Cytidine triphosphate + PA(18:2(9Z,12Z)/16:1(9Z)) => Pyrophosphate + CDP-DG(18:2(9Z,12Z)/16:1(9Z)); catalyst: Phosphatidate cytidylyltransferase 2 (Cds2)
5. CDP-DG(18:2(9Z,12Z)/16:1(9Z)) + Glycerol 3-phosphate => PGP(18:2(9Z,12Z)/16:1(9Z)) + Cytidine monophosphate; catalyst: CDP-diacylglycerol--glycerol-3-phosphate 3-phosphatidyltransferase, mitochondrial (Pgs1)

Proteins:
Glycerol-3-phosphate dehydrogenase [NAD(+)], cytoplasmic (Gpd1, P13707); Glycerol-3-phosphate dehydrogenase [NAD(+)], cytoplasmic (Gpd1, Q5DTS5); 1-Acyl-sn-glycerol-3-phosphate acyltransferase epsilon (Agpat5, Q9D1E8); 1-acyl-sn-glycerol-3-phosphate acyltransferase epsilon (Agpat5, Q8CGN6); Phosphatidate cytidylyltransferase 2 (Cds2, Q99L43); Phosphatidate cytidylyltransferase 2 (Cds2, Q6NSU1); CDP-diacylglycerol--glycerol-3-phosphate 3-phosphatidyltransferase, mitochondrial (Pgs1, Q8BHF7); CDP-diacylglycerol--glycerol-3-phosphate 3-phosphatidyltransferase, mitochondrial (Pgs1, Q8R4R7); Phosphatidylglycerophosphatase and protein-tyrosine phosphatase 1 (Ptpmt1, Q66GT5); Phosphatidylglycerophosphatase and protein-tyrosine phosphatase 1 (Ptpmt1, Q9D622); Glycerol-3-phosphate acyltransferase; Cardiolipin synthase

Genes in the diagram:
Gpam, Crls1

Metabolites:
CDP-DG(18:2(9Z,12Z)/16:1(9Z)); Coenzyme A; Cytidine monophosphate; Cytidine triphosphate; Dihydroxyacetone phosphate; Glycerol 3-phosphate; Hydrogen Ion; Linoleoyl-CoA; LysoPA(18:2(9Z,12Z)/0:0); NAD; NADH; PA(18:2(9Z,12Z)/16:1(9Z)); Palmitoleyl-CoA; PG(16:0/16:0); PGP(18:2(9Z,12Z)/16:1(9Z)); Phosphate; Pyrophosphate; Water

Description:
Cardiolipin (CL) is an important component of the inner mitochondrial membrane where it constitutes about 20% of the total lipid composition. It is essential for the optimal function of numerous enzymes that are involved in mitochondrial energy metabolism (Wikipedia). Cardiolipin biosynthesis occurs mainly in the mitochondria, but there also exists an alternative synthesis route for CDP-diacylglycerol that takes place in the endoplasmic reticulum. This second route may supplement this pathway. All membrane-localized enzymes are coloured dark green in the image. First, dihydroxyacetone phosphate (or glycerone phosphate) from glycolysis is used by the cytosolic enzyme glycerol-3-phosphate dehydrogenase [NAD(+)] to synthesize sn-glycerol 3-phosphate. Second, the mitochondrial outer membrane enzyme glycerol-3-phosphate acyltransferase esterifies an acyl-group to the sn-1 position of sn-glycerol 3-phosphate to form 1-acyl-sn-glycerol 3-phosphate (lysophosphatidic acid or LPA). Third, the enzyme 1-acyl-sn-glycerol-3-phosphate acyltransferase converts LPA into phosphatidic acid (PA or 1,2-diacyl-sn-glycerol 3-phosphate) by esterifying an acyl-group to the sn-2 position of the glycerol backbone. PA is then transferred to the inner mitochondrial membrane to continue cardiolipin synthesis. Fourth, magnesium-dependent phosphatidate cytidylyltransferase catalyzes the conversion of PA into CDP-diacylglycerol. Fifth, CDP-diacylglycerol--glycerol-3-phosphate 3-phosphatidyltransferase synthesizes phosphatidylglycerophosphate (PGP). Sixth, phosphatidylglycerophosphatase and protein-tyrosine phosphatase dephosphorylates PGP to form phosphatidylglycerol (PG). Last, cardiolipin synthase catalyzes the synthesis of cardiolipin by transferring a phosphatidyl group from a second CDP-diacylglycerol to PG. It requires a divalent metal cation cofactor.

References:
PMID 3027100, PMID 3755721, PMID 3015943, PMID 1721057, PMID 16682971, PMID 16141072